Cell Enveloppe Biosynthesis in an organism or community that the file does not name
Subsystem of iJL197 (jclachance/iJL208), a genome-scale metabolic model of an organism or community that the file does not name. It holds 5 reactions and 4 genes.

1. UTP-glucose-1-phosphate uridylyltransferase (irreversible) (GALUi), EC 2.7.7.64, 2.7.7.9
   D-Glucose 1-phosphate + H+ + UTP => Phosphate + UDPglucose  (cytosol)
   Genes: hit1 [Mfl245]

2. UDP glycosyltransferase M. florum (UGT_mf)
   1,2-Diacyl-sn-glycerol + GDP-D-mannose + 2 UDP-N-acetyl-D-glucosamine + 5 UDPglucose => Capsular polysaccharide M. florum + GDP + 7 UDP  (cytosol)
   Genes: Mfl568

3. Capsular Polysaccharide flipase (Flipase_CPS_mf)
   Capsular polysaccharide M. florum [cytosol] => Capsular polysaccharide M. florum [extracellular space]
   Genes: Mfl562

4. Phosphoglucomutase (PGCM), EC 5.4.2.2, 5.4.2.5
   D-Glucose 1-phosphate <=> D-Glucose 6-phosphate  (cytosol)
   Genes: Mfl120

5. Phosphomannomutase (PMANM), EC 5.4.2.8
   D-Mannose 1-phosphate <=> D-Mannose 6-phosphate  (cytosol)
   Genes: Mfl120

Genes: Mfl562, hit1, Mfl120, Mfl568